Butanoate metabolism in Salmonella enterica subsp enterica serovar Typhimurium str STm9
Subsystem of AGORA2 Salmonella enterica subsp enterica serovar Typhimurium str STm9, a genome-scale metabolic model of Salmonella enterica subsp enterica serovar Typhimurium str STm9, version 2.01. It holds 11 reactions and 12 genes.

1. (S)-3-Hydroxybutanoyl-coa[c] 3-epimerase (3HBCOAE), EC 5.1.2.3
   (S)-3-hydroxybutanoyl-CoA(4-) <-> (R)-3-hydroxybutanoyl-CoA(4-)  (cytosol)
   Genes: (B577_RS42925 or B577_RS37900) or (B577_RS37900 or B577_RS42925)
   MetaNetX MNXR6494

2. (R)-3-Hydroxybutanoate:NAD+ oxidoreductase (BDH), EC 1.1.1.30
   (R)-3-hydroxybutyrate + Nicotinamide adenine dinucleotide <-> Acetoacetate + proton + Nicotinamide adenine dinucleotide - reduced  (cytosol)
   Genes: B577_RS41760
   MetaNetX MNXR943

3. Acetyl-CoA:acetoacetyl-CoA transferase, reversible (ACACCTr), EC 2.8.3.8
   Acetoacetyl-CoA + Acetate <-> Acetoacetate + Acetyl-CoA  (cytosol)
   Genes: B577_RS30215 and B577_RS30215
   MetaNetX MNXR340

4. acetyl-CoA: 4-hydroxybutanoate CoA transferase (ACCOAT), EC 2.8.3.-
   4-Hydroxybutanoate + Acetyl-CoA <-> 4-Hydroxybutyryl-CoA + Acetate  (cytosol)
   Genes: B577_RS40395
   MetaNetX MNXR16028

5. Acetyl-CoA:butyrate-CoA transferase, reversible (BUTCTr), EC 2.8.3.8
   Acetate + Butanoyl-CoA <-> Acetyl-CoA + Butyrate  (cytosol)
   Genes: B577_RS30215 and B577_RS30215
   MetaNetX MNXR980

6. Glutaconyl-1-CoA carboxy-lyase (GLUTACCOACL)
   Glutaconoyl-CoA <-> crotonoyl-CoA(4-) + Carbon dioxide  (cytosol)
   Genes: WP_001180855.1

7. acyl-CoA dehydrogenase (butanoyl-CoA) (ACOAD1), EC 1.3.8.1
   crotonoyl-CoA(4-) + proton + Nicotinamide adenine dinucleotide - reduced <-> Butanoyl-CoA + Nicotinamide adenine dinucleotide  (cytosol)
   Genes: B577_RS43045
   MetaNetX MNXR410

8. glutaryl-CoA dehydrogenase (GLUTCOADH2), EC 1.3.8.6
   Flavin adenine dinucleotide oxidized + glutaryl-CoA(5-) + proton -> crotonoyl-CoA(4-) + Carbon dioxide + Flavin adenine dinucleotide reduced  (cytosol)
   MetaNetX MNXR83034

9. Hydroxymethylglutaryl-CoA lyase (HMGL), EC 4.1.3.4
   Hydroxymethylglutaryl-CoA -> Acetoacetate + Acetyl-CoA  (cytosol)
   Genes: B577_RS40405
   MetaNetX MNXR2984

10. succinate-semialdehyde dehydrogenase (NAD), reversible (SSALxr), EC 1.2.1.16, 1.2.1.24
   Water + Nicotinamide adenine dinucleotide + Succinic semialdehyde <-> 2 proton + Nicotinamide adenine dinucleotide - reduced + Succinate  (cytosol)
   Genes: (B577_RS33335 or B577_RS27775) or WP_000450729.1
   MetaNetX MNXR4909

11. succinate-semialdehyde dehydrogenase (NADP), reversible (SSALyr), EC 1.2.1.16
   Water + Nicotinamide adenine dinucleotide phosphate + Succinic semialdehyde <-> 2 proton + Nicotinamide adenine dinucleotide phosphate - reduced + Succinate  (cytosol)
   Genes: B577_RS42400
   MetaNetX MNXR4910

Genes: B577_RS42925, B577_RS37900, B577_RS30215, B577_RS40395, B577_RS43045, B577_RS41760, WP_001180855.1, B577_RS40405, B577_RS33335, B577_RS27775, WP_000450729.1, B577_RS42400